147207.0 (lanl/friendlyNets): Pantothenate and CoA biosynthesis
Organism: Collinsella intestinalis
9 reactions and 6 genes.
The model file names no subsystems; reactions are grouped by the subsystem or pathway that their identifiers have in BiGG, VMH, KEGG or MetaCyc, so a group may be only a fragment of its pathway.

- apo-ACP + CoA <=> Adenosine 3-5-bisphosphate + ACP in the cytosol. CoA:apo-[acyl-carrier-protein] pantetheinephosphotransferase (EC 2.7.8.-, 2.7.8.7), encoded by WP_270472152.1.
- PAN + ATP => ADP + H+ + 4-phosphopantothenate in the cytosol. ATP:pantothenate 4'-phosphotransferase (EC 2.7.1.33), encoded by WP_270471651.1 or AOBCEHNH_RS00545 [WP_039910414.1].
- CTP + L-Cysteine + 4-phosphopantothenate => (R)-4'-Phosphopantothenoyl-L-cysteine + PPi + CMP + 2 H+ in the cytosol. (R)-4'-Phosphopantothenate:L-cysteine ligase (EC 6.3.2.5), encoded by WP_270471330.1.
- H+ + (R)-4'-Phosphopantothenoyl-L-cysteine => CO2 + Phosphopantetheine in the cytosol. N-[(R)-4'-Phosphopantothenoyl]-L-cysteine carboxy-lyase (EC 4.1.1.36), encoded by WP_270471330.1.
- Phosphopantetheine + ATP => PPi + Dephospho-CoA in the cytosol. ATP:pantetheine-4'-phosphate adenylyltransferase (EC 2.7.7.3), encoded by coaD [WP_006722725.1].
- Dephospho-CoA + ATP => ADP + CoA + H+ in the cytosol. ATP:dephospho-CoA 3'-phosphotransferase (EC 2.7.1.24), encoded by WP_270472434.1.
- ATP + L-Cysteine + 4-phosphopantothenate => PPi + AMP + 2 H+ + (R)-4'-Phosphopantothenoyl-L-cysteine in the cytosol. (R)-4'-Phosphopantothenate:L-cysteine ligase (EC 6.3.2.5, 6.3.2.51), encoded by WP_270471330.1.
- N-Pantothenoylcysteine + ATP => ADP + H+ + (R)-4'-Phosphopantothenoyl-L-cysteine in the cytosol. ATP:pantothenate 4'-phosphotransferase (EC 2.7.1.33), encoded by WP_270471651.1 or AOBCEHNH_RS00545 [WP_039910414.1].
- Pantetheine + ATP => ADP + H+ + Phosphopantetheine in the cytosol. ATP:pantothenate 4'-phosphotransferase (EC 2.7.1.33, 2.7.1.34), encoded by WP_270471651.1 or AOBCEHNH_RS00545 [WP_039910414.1].

Genes: WP_270471330.1, WP_270472434.1, coaD, WP_270472152.1, WP_270471651.1, AOBCEHNH_RS00545